# Polyketide sugar unit biosynthesis - Mycobacterium marinum E11
KEGG pathway mmae00523
Organism: Mycobacterium marinum E11 (Prokaryotes > Bacteria > Actinomycetota > Mycobacterium)
Projected from a reference pathway through KEGG orthologs, so not all of it need apply to this organism.
Class: Metabolism > Metabolism of terpenoids and polyketides

## dTDP-L-Rha biosynthesis, Glc-1P => dTDP-L-Rha (module M00793, complete in this genome)
(1) D-Glucose 1-phosphate => dTDP-glucose. dTTP + D-Glucose 1-phosphate <=> Diphosphate + dTDP-glucose (R02328, EC 2.7.7.24). Catalysed by glucose-1-phosphate thymidylyltransferase: rmlA (MMARE11_05650).
(2) dTDP-glucose => dTDP-4-oxo-6-deoxy-D-glucose. dTDP-glucose <=> dTDP-4-oxo-6-deoxy-D-glucose + H2O (R06513, EC 4.2.1.46). Catalysed by dTDP-glucose 4,6-dehydratase: rmlB_1 (MMARE11_51670), rmlB (MMARE11_10390), MMARE11_15350.
(3) dTDP-4-oxo-6-deoxy-D-glucose <=> dTDP-4-dehydro-beta-L-rhamnose (R06514, EC 5.1.3.13). Catalysed by dTDP-4-dehydrorhamnose 3,5-epimerase: rmlC (MMARE11_10380).
(4) dTDP-4-dehydro-beta-L-rhamnose => dTDP-L-rhamnose. dTDP-L-rhamnose + NADP+ <=> dTDP-4-dehydro-beta-L-rhamnose + NADPH + H+ (R02777, EC 1.1.1.133). Catalysed by dTDP-4-dehydrorhamnose reductase: rmlD (MMARE11_12410).

## Further reactions
dTDP-6-deoxy-beta-L-talose <=> dTDP-L-rhamnose (R10279, EC 5.1.3.25). Catalysed by dTDP-L-rhamnose 4-epimerase: galE3 (MMARE11_08320).

## Compounds on the reference map, across all species
D-Glucose 1-phosphate; dTDP-4-dehydro-beta-L-rhamnose; dTDP-glucose; dTDP-6-deoxy-beta-L-talose; dTDP-L-rhamnose; dTDP-4-amino-4,6-dideoxy-D-glucose; dTDP-D-glucuronate; dTDP-3,4-dioxo-2,6-dideoxy-D-glucose; dTDP-D-fucose; dTDP-4-dimethylamino-4,6-dideoxy-5-C-methyl-D-allose; dTDP-4-oxo-5-C-methyl-L-rhamnose; dTDP-4-amino-4,6-dideoxy-5-C-methyl-D-allose; dTDP-4-oxo-6-deoxy-D-glucose; dTDP-3-oxo-6-deoxy-D-glucose; dTDP-3-oxo-4,6-dideoxy-D-glucose; dTDP-3-amino-3,4,6-trideoxy-D-glucose; dTDP-D-desosamine; dTDP-6-deoxy-D-allose; dTDP-3-methyl-4-oxo-2,6-dideoxy-L-allose; dTDP-L-mycarose; Maltol; dTDP-L-megosamine; dTDP-L-olivose; dTDP-L-oleandrose; dTDP-4-oxo-2,6-dideoxy-D-glucose; dTDP-3-amino-3,6-dideoxy-D-glucose; dTDP-4-oxo-6-deoxy-D-allose; dTDP-4-oxo-2,6-dideoxy-L-mannose; dTDP-4-oxo-2,6-dideoxy-D-allose; dTDP-D-mycaminose; dTDP-3-amino-2,3,6-trideoxy-4-keto-D-glucose; dTDP-5-dimethyl-L-lyxose; dTDP-3-oxo-2,6-dideoxy-D-glucose; dTDP-2,6-dideoxy-D-kanosamine; dTDP-D-angolosamine; dTDP-4-oxo-2,3,6-trideoxy-D-glucose; dTDP-4-amino-2,3,4,6-tetradeoxy-D-glucose; dTDP-D-forosamine; dTDP-3-methyl-4-oxo-2,6-dideoxy-D-glucose; dTDP-3-amino-3,6-dideoxy-alpha-D-galactopyranose; dTDP-3-dimethylamino-3,6-dideoxy-alpha-D-galactopyranose; dTDP-3-dehydro-6-deoxy-alpha-D-galactopyranose; dTDP-3-acetamido-3,6-dideoxy-alpha-D-galactopyranose; dTDP-alpha-D-fucofuranose; dTDP-3-O-methyl-4-oxo-2,6-dideoxy-L-mannose; dTDP-3-N,N-dimethylamino-2,3,6-trideoxy-4-keto-D-glucose; dTDP-3-N,N-dimethylamino-4-oxo-2,3,6-trideoxy-L-allose; dTDP-4-hydroxyamino-4,6-dideoxy-alpha-D-glucose; dTDP-4-deoxy-4-thio-alpha-D-digitoxose; dTDP-3-O-methyl-beta-L-rhamnose; dTDP-4-oxo-alpha-D-xylose; dTDP-4-oxo-2-deoxy-alpha-D-pentos-2-ene; dTDP-4-oxo-2-deoxy-beta-L-xylose; dTDP-4-amino-2,4-dideoxy-beta-L-xylose; dTDP-4-methylamino-2,4-dideoxy-beta-L-xylose; dTDP-4-ethylamino-3-O-methyl-2,4-dideoxy-L-threo-pentopyranose; dTDP-3-methyl-4-oxo-alpha-D-ribopyranose; dTDP-madurosamine

## Modules complete in this genome
dTDP-L-Rha biosynthesis, Glc-1P => dTDP-L-Rha (M00793)

## Related pathways
Novobiocin biosynthesis; Amino sugar and nucleotide sugar metabolism; Streptomycin biosynthesis; Biosynthesis of enediyne antibiotics
